Cardiolipin Biosynthesis CL(i-16:0/i-16:0/23:0/24:0) (SMP0518851, PW546325)

Organism: Mus musculus
Category: Metabolite Pathway / Metabolic
Propagated by homology from PW467097

Summary
Cardiolipin (CL) is an important component of the inner mitochondrial membrane where it constitutes about 20% of the total lipid composition. It is essential for the optimal function of numerous enzymes that are involved in mitochondrial energy metabolism (Wikipedia). Cardiolipin biosynthesis occurs mainly in the mitochondria, but there also exists an alternative synthesis route for CDP-diacylglycerol that takes place in the endoplasmic reticulum. This second route may supplement this pathway. All membrane-localized enzymes are coloured dark green in the image. First, dihydroxyacetone phosphate (or glycerone phosphate) from glycolysis is used by the cytosolic enzyme glycerol-3-phosphate dehydrogenase [NAD(+)] to synthesize sn-glycerol 3-phosphate. Second, the mitochondrial outer membrane enzyme glycerol-3-phosphate acyltransferase esterifies an acyl-group to the sn-1 position of sn-glycerol 3-phosphate to form 1-acyl-sn-glycerol 3-phosphate (lysophosphatidic acid or LPA). Third, the enzyme 1-acyl-sn-glycerol-3-phosphate acyltransferase converts LPA into phosphatidic acid (PA or 1,2-diacyl-sn-glycerol 3-phosphate) by esterifying an acyl-group to the sn-2 position of the glycerol backbone. PA is then transferred to the inner mitochondrial membrane to continue cardiolipin synthesis. Fourth, magnesium-dependent phosphatidate cytidylyltransferase catalyzes the conversion of PA into CDP-diacylglycerol. Fifth, CDP-diacylglycerol--glycerol-3-phosphate 3-phosphatidyltransferase synthesizes phosphatidylglycerophosphate (PGP). Sixth, phosphatidylglycerophosphatase and protein-tyrosine phosphatase dephosphorylates PGP to form phosphatidylglycerol (PG). Last, cardiolipin synthase catalyzes the synthesis of cardiolipin by transferring a phosphatidyl group from a second CDP-diacylglycerol to PG. It requires a divalent metal cation cofactor.

Reactions among these elements
1. Dihydroxyacetone phosphate + NADH => Glycerol 3-phosphate + NAD; enzyme: Glycerol-3-phosphate dehydrogenase [NAD(+)], cytoplasmic (Gpd1)

Proteins
Glycerol-3-phosphate dehydrogenase [NAD(+)], cytoplasmic (Gpd1, P13707); Glycerol-3-phosphate dehydrogenase [NAD(+)], cytoplasmic (Gpd1, Q5DTS5); 1-Acyl-sn-glycerol-3-phosphate acyltransferase epsilon (Agpat5, Q9D1E8); 1-acyl-sn-glycerol-3-phosphate acyltransferase epsilon (Agpat5, Q8CGN6); Phosphatidate cytidylyltransferase 2 (Cds2, Q99L43); Phosphatidate cytidylyltransferase 2 (Cds2, Q6NSU1); CDP-diacylglycerol--glycerol-3-phosphate 3-phosphatidyltransferase, mitochondrial (Pgs1, Q8BHF7); CDP-diacylglycerol--glycerol-3-phosphate 3-phosphatidyltransferase, mitochondrial (Pgs1, Q8R4R7); Phosphatidylglycerophosphatase and protein-tyrosine phosphatase 1 (Ptpmt1, Q66GT5); Phosphatidylglycerophosphatase and protein-tyrosine phosphatase 1 (Ptpmt1, Q9D622); Glycerol-3-phosphate acyltransferase; Cardiolipin synthase

Genes in the diagram
Gpam, Crls1

Metabolites
CDP-DG(i-16:0/i-16:0); Coenzyme A; Cytidine monophosphate; Cytidine triphosphate; Dihydroxyacetone phosphate; Glycerol 3-phosphate; Hydrogen Ion; Isohexadecanoyl-CoA; NAD; NADH; PG(16:0/16:0); Phosphate; Pyrophosphate; Water

References
PMID 3027100, PMID 3755721, PMID 3015943, PMID 1721057, PMID 16682971, PMID 16141072